Cardiolipin Biosynthesis CL(12:0/i-12:0/14:0/a-15:0) (PW268850)

Organism: Mus musculus
Category: Metabolic
Propagated by homology from PW194360

Description
Cardiolipin (CL) is an important component of the inner mitochondrial membrane where it constitutes about 20% of the total lipid composition. It is essential for the optimal function of numerous enzymes that are involved in mitochondrial energy metabolism (Wikipedia). Cardiolipin biosynthesis occurs mainly in the mitochondria, but there also exists an alternative synthesis route for CDP-diacylglycerol that takes place in the endoplasmic reticulum. This second route may supplement this pathway. All membrane-localized enzymes are coloured dark green in the image. First, dihydroxyacetone phosphate (or glycerone phosphate) from glycolysis is used by the cytosolic enzyme glycerol-3-phosphate dehydrogenase [NAD(+)] to synthesize sn-glycerol 3-phosphate. Second, the mitochondrial outer membrane enzyme glycerol-3-phosphate acyltransferase esterifies an acyl-group to the sn-1 position of sn-glycerol 3-phosphate to form 1-acyl-sn-glycerol 3-phosphate (lysophosphatidic acid or LPA). Third, the enzyme 1-acyl-sn-glycerol-3-phosphate acyltransferase converts LPA into phosphatidic acid (PA or 1,2-diacyl-sn-glycerol 3-phosphate) by esterifying an acyl-group to the sn-2 position of the glycerol backbone. PA is then transferred to the inner mitochondrial membrane to continue cardiolipin synthesis. Fourth, magnesium-dependent phosphatidate cytidylyltransferase catalyzes the conversion of PA into CDP-diacylglycerol. Fifth, CDP-diacylglycerol--glycerol-3-phosphate 3-phosphatidyltransferase synthesizes phosphatidylglycerophosphate (PGP). Sixth, phosphatidylglycerophosphatase and protein-tyrosine phosphatase dephosphorylates PGP to form phosphatidylglycerol (PG). Last, cardiolipin synthase catalyzes the synthesis of cardiolipin by transferring a phosphatidyl group from a second CDP-diacylglycerol to PG. It requires a divalent metal cation cofactor.

Proteins
Glycerol-3-phosphate dehydrogenase [NAD(+)], cytoplasmic (Gpd1, P13707); Glycerol-3-phosphate dehydrogenase [NAD(+)], cytoplasmic (Gpd1, Q5DTS5); 1-Acyl-sn-glycerol-3-phosphate acyltransferase epsilon (Agpat5, Q9D1E8); 1-acyl-sn-glycerol-3-phosphate acyltransferase epsilon (Agpat5, Q8CGN6); Phosphatidate cytidylyltransferase 2 (Cds2, Q99L43); Phosphatidate cytidylyltransferase 2 (Cds2, Q6NSU1); CDP-diacylglycerol--glycerol-3-phosphate 3-phosphatidyltransferase, mitochondrial (Pgs1, Q8BHF7); CDP-diacylglycerol--glycerol-3-phosphate 3-phosphatidyltransferase, mitochondrial (Pgs1, Q8R4R7); Phosphatidylglycerophosphatase and protein-tyrosine phosphatase 1 (Ptpmt1, Q66GT5); Phosphatidylglycerophosphatase and protein-tyrosine phosphatase 1 (Ptpmt1, Q9D622); Glycerol-3-phosphate acyltransferase; Cardiolipin synthase

Genes in the diagram
Gpam, Crls1

Metabolites
Coenzyme A; Cytidine monophosphate; Cytidine triphosphate; Dihydroxyacetone phosphate; Glycerol 3-phosphate; Hydrogen Ion; Isododecanoyl-CoA; Lauroyl-CoA; LysoPA(12:0/0:0); NAD; NADH; PG(16:0/16:0); Phosphate; Pyrophosphate; Water

Reactions among these elements
1. Dihydroxyacetone phosphate + NADH => Glycerol 3-phosphate + NAD; enzyme: Glycerol-3-phosphate dehydrogenase [NAD(+)], cytoplasmic (Gpd1)
2. Lauroyl-CoA + Glycerol 3-phosphate => Coenzyme A + LysoPA(12:0/0:0); enzyme: Glycerol-3-phosphate acyltransferase (Gpam), glycerol-3-phosphate acyltransferase